Alanine, aspartate and glutamate metabolism in an organism or community that the file does not name
Subsystem of Pseudomonas_E_iridis_S13_bc10__testmultiplegenomes_RAST_fbamodel_SEED_model (TheMEMOLab/SalmonMicrobialGenomeAtlas_SMGA), a genome-scale metabolic model of an organism or community that the file does not name. It holds 20 reactions and 53 genes.
The model file names no subsystems; reactions are grouped by the subsystem or pathway that their identifiers have in BiGG, VMH, KEGG or MetaCyc, so a group may be only a fragment of its pathway.

- H2O + 2 ATP + CO2 + NH3 => 2 ADP + Phosphate + 3 H+ + Carbamoylphosphate in the cytosol_0. Carbon dioxide ammonia ligase ADP forming carbamate phosphorylating (EC 6.3.4.16, 6.3.4.16-), encoded by Pseudomonas_E_iridis_S13_bc10__testmultiplegenomes.RAST.CDS.3316.
- 2 H2O + NADP + 1-Pyrroline-5-carboxylate <=> NADPH + L-Glutamate + H+ in the cytosol_0. S 1 pyrroline 5 carboxylate NADP plus oxidoreductase (EC 1.5.1.12), encoded by Pseudomonas_E_iridis_S13_bc10__testmultiplegenomes.RAST.CDS.4021.
- 2-Oxoglutarate + L-Alanine <=> Pyruvate + L-Glutamate in the cytosol_0. L-Alanine:2-oxoglutarate aminotransferase (EC 2.6.1.2), encoded by Pseudomonas_E_iridis_S13_bc10__testmultiplegenomes.RAST.CDS.153 or Pseudomonas_E_iridis_S13_bc10__testmultiplegenomes.RAST.CDS.505.
- L-Glutamine + D-fructose-6-phosphate <=> L-Glutamate + D-Glucosamine phosphate in the cytosol_0. L glutamine D fructose 6 phosphate isomerase deaminating (EC 2.6.1.16), encoded by Pseudomonas_E_iridis_S13_bc10__testmultiplegenomes.RAST.CDS.4467.
- H2O + NAD + L-Glutamate <=> NADH + NH3 + 2-Oxoglutarate + H+ in the cytosol_0. L-Glutamate:NAD+ oxidoreductase (deaminating) (EC 1.4.1.2, 1.4.1.3, 1.4.1.4), encoded by Pseudomonas_E_iridis_S13_bc10__testmultiplegenomes.RAST.CDS.1173 or Pseudomonas_E_iridis_S13_bc10__testmultiplegenomes.RAST.CDS.1172.
- 2-Oxoglutarate + GABA <=> L-Glutamate + 4-Oxobutanoate in the cytosol_0. 4-Aminobutanoate:2-oxoglutarate aminotransferase (EC 2.6.1.19), encoded by Pseudomonas_E_iridis_S13_bc10__testmultiplegenomes.RAST.CDS.4278.
- ATP + NH3 + L-Glutamate => ADP + Phosphate + L-Glutamine + H+ in the cytosol_0. L-Glutamate:ammonia ligase (ADP-forming) (EC 6.3.1.2), encoded by Pseudomonas_E_iridis_S13_bc10__testmultiplegenomes.RAST.CDS.4134 or (Pseudomonas_E_iridis_S13_bc10__testmultiplegenomes.RAST.CDS.4829 or Pseudomonas_E_iridis_S13_bc10__testmultiplegenomes.RAST.CDS.2063 or Pseudomonas_E_iridis_S13_bc10__testmultiplegenomes.RAST.CDS.223 or Pseudomonas_E_iridis_S13_bc10__testmultiplegenomes.RAST.CDS.1575 or Pseudomonas_E_iridis_S13_bc10__testmultiplegenomes.RAST.CDS.2081 or Pseudomonas_E_iridis_S13_bc10__testmultiplegenomes.RAST.CDS.4831).
- H2O + ATP + L-Aspartate + L-Glutamine => PPi + AMP + L-Glutamate + 2 H+ + L-Asparagine in the cytosol_0. L-aspartate:L-glutamine amido-ligase (AMP-forming) (EC 6.3.5.4), encoded by Pseudomonas_E_iridis_S13_bc10__testmultiplegenomes.RAST.CDS.390.
- H2O + NADP + L-Glutamate <=> NADPH + NH3 + 2-Oxoglutarate + H+ in the cytosol_0. L-Glutamate:NADP+ oxidoreductase (deaminating) (EC 1.4.1.3, 1.4.1.4), encoded by (Pseudomonas_E_iridis_S13_bc10__testmultiplegenomes.RAST.CDS.2790 or Pseudomonas_E_iridis_S13_bc10__testmultiplegenomes.RAST.CDS.3989 or Pseudomonas_E_iridis_S13_bc10__testmultiplegenomes.RAST.CDS.4064 or Pseudomonas_E_iridis_S13_bc10__testmultiplegenomes.RAST.CDS.5236 or Pseudomonas_E_iridis_S13_bc10__testmultiplegenomes.RAST.CDS.3186 or Pseudomonas_E_iridis_S13_bc10__testmultiplegenomes.RAST.CDS.3168 or Pseudomonas_E_iridis_S13_bc10__testmultiplegenomes.RAST.CDS.4574 or Pseudomonas_E_iridis_S13_bc10__testmultiplegenomes.RAST.CDS.2926 or Pseudomonas_E_iridis_S13_bc10__testmultiplegenomes.RAST.CDS.478) or Pseudomonas_E_iridis_S13_bc10__testmultiplegenomes.RAST.CDS.4063 or Pseudomonas_E_iridis_S13_bc10__testmultiplegenomes.RAST.CDS.5399.
- 2-Oxoglutarate + L-Aspartate <=> L-Glutamate + Oxaloacetate in the cytosol_0. L-Aspartate:2-oxoglutarate aminotransferase (EC 2.6.1.1), encoded by Pseudomonas_E_iridis_S13_bc10__testmultiplegenomes.RAST.CDS.419 or Pseudomonas_E_iridis_S13_bc10__testmultiplegenomes.RAST.CDS.2724 or Pseudomonas_E_iridis_S13_bc10__testmultiplegenomes.RAST.CDS.2544 or (Pseudomonas_E_iridis_S13_bc10__testmultiplegenomes.RAST.CDS.4610 or Pseudomonas_E_iridis_S13_bc10__testmultiplegenomes.RAST.CDS.4539 or Pseudomonas_E_iridis_S13_bc10__testmultiplegenomes.RAST.CDS.681 or Pseudomonas_E_iridis_S13_bc10__testmultiplegenomes.RAST.CDS.1446 or Pseudomonas_E_iridis_S13_bc10__testmultiplegenomes.RAST.CDS.2660 or Pseudomonas_E_iridis_S13_bc10__testmultiplegenomes.RAST.CDS.1178 or Pseudomonas_E_iridis_S13_bc10__testmultiplegenomes.RAST.CDS.2955 or Pseudomonas_E_iridis_S13_bc10__testmultiplegenomes.RAST.CDS.933 or Pseudomonas_E_iridis_S13_bc10__testmultiplegenomes.RAST.CDS.4540).
- NADP + 2 L-Glutamate <=> NADPH + 2-Oxoglutarate + L-Glutamine + H+ in the cytosol_0. L-Glutamate:NADP+ oxidoreductase (transaminating) (EC 1.4.1.13), encoded by (Pseudomonas_E_iridis_S13_bc10__testmultiplegenomes.RAST.CDS.2790 or Pseudomonas_E_iridis_S13_bc10__testmultiplegenomes.RAST.CDS.3989 or Pseudomonas_E_iridis_S13_bc10__testmultiplegenomes.RAST.CDS.4064 or Pseudomonas_E_iridis_S13_bc10__testmultiplegenomes.RAST.CDS.5236 or Pseudomonas_E_iridis_S13_bc10__testmultiplegenomes.RAST.CDS.3186 or Pseudomonas_E_iridis_S13_bc10__testmultiplegenomes.RAST.CDS.3168 or Pseudomonas_E_iridis_S13_bc10__testmultiplegenomes.RAST.CDS.4574 or Pseudomonas_E_iridis_S13_bc10__testmultiplegenomes.RAST.CDS.2926 or Pseudomonas_E_iridis_S13_bc10__testmultiplegenomes.RAST.CDS.478) and Pseudomonas_E_iridis_S13_bc10__testmultiplegenomes.RAST.CDS.4063.
- H2O + L-Glutamine => NH3 + L-Glutamate in the cytosol_0. L-Glutamine amidohydrolase (EC 3.5.1.2, 3.5.1.38, 6.3.5.4), encoded by Pseudomonas_E_iridis_S13_bc10__testmultiplegenomes.RAST.CDS.1013 or Pseudomonas_E_iridis_S13_bc10__testmultiplegenomes.RAST.CDS.3688 or Pseudomonas_E_iridis_S13_bc10__testmultiplegenomes.RAST.CDS.3689.
- H2O + L-Asparagine => NH3 + L-Aspartate in the cytosol_0. L-Asparagine amidohydrolase (EC 3.5.1.1, 3.5.1.38), encoded by Pseudomonas_E_iridis_S13_bc10__testmultiplegenomes.RAST.CDS.2501 or Pseudomonas_E_iridis_S13_bc10__testmultiplegenomes.RAST.CDS.4615 or Pseudomonas_E_iridis_S13_bc10__testmultiplegenomes.RAST.CDS.5581.
- H2O + O2 + L-Aspartate => NH3 + H2O2 + Oxaloacetate in the cytosol_0. L-Aspartic acid:oxygen oxidoreductase (deaminating) (EC 1.4.3.16, 1.4.3.2), encoded by Pseudomonas_E_iridis_S13_bc10__testmultiplegenomes.RAST.CDS.3096.
- L-Aspartate <=> D-Aspartate in the cytosol_0. aspartate racemase (EC 5.1.1.13), encoded by Pseudomonas_E_iridis_S13_bc10__testmultiplegenomes.RAST.CDS.1837.
- ATP + L-Aspartate + Citrulline => PPi + AMP + 2 H+ + L-Argininosuccinate in the cytosol_0. L-Citrulline:L-aspartate ligase (AMP-forming) (EC 6.3.4.5), encoded by Pseudomonas_E_iridis_S13_bc10__testmultiplegenomes.RAST.CDS.5774.
- L-Argininosuccinate <=> L-Arginine + Fumarate in the cytosol_0. 2 Nomega L argininosuccinate arginine lyase fumarate forming (EC 4.3.2.1), encoded by Pseudomonas_E_iridis_S13_bc10__testmultiplegenomes.RAST.CDS.4755.
- L-Aspartate <=> NH3 + Fumarate in the cytosol_0. L-Aspartate ammonia-lyase (EC 3.5.1.38, 4.3.1.1), encoded by Pseudomonas_E_iridis_S13_bc10__testmultiplegenomes.RAST.CDS.4617.
- H2O + NADP + 4-Oxobutanoate => NADPH + Succinate + 2 H+ in the cytosol_0. Succinate-semialdehyde:NADP+ oxidoreductase (EC 1.2.1.16, 1.2.1.79), encoded by Pseudomonas_E_iridis_S13_bc10__testmultiplegenomes.RAST.CDS.4279.
- H2O + NAD + 4-Oxobutanoate => NADH + Succinate + 2 H+ in the cytosol_0. Succinate-semialdehyde:NAD+ oxidoreductase (EC 1.2.1.16, 1.2.1.24), encoded by Pseudomonas_E_iridis_S13_bc10__testmultiplegenomes.RAST.CDS.2315 or Pseudomonas_E_iridis_S13_bc10__testmultiplegenomes.RAST.CDS.1100.

Genes: Pseudomonas_E_iridis_S13_bc10__testmultiplegenomes.RAST.CDS.4279, Pseudomonas_E_iridis_S13_bc10__testmultiplegenomes.RAST.CDS.3096, Pseudomonas_E_iridis_S13_bc10__testmultiplegenomes.RAST.CDS.390, Pseudomonas_E_iridis_S13_bc10__testmultiplegenomes.RAST.CDS.153, Pseudomonas_E_iridis_S13_bc10__testmultiplegenomes.RAST.CDS.505, Pseudomonas_E_iridis_S13_bc10__testmultiplegenomes.RAST.CDS.4755, Pseudomonas_E_iridis_S13_bc10__testmultiplegenomes.RAST.CDS.4467, Pseudomonas_E_iridis_S13_bc10__testmultiplegenomes.RAST.CDS.1173, Pseudomonas_E_iridis_S13_bc10__testmultiplegenomes.RAST.CDS.1172, Pseudomonas_E_iridis_S13_bc10__testmultiplegenomes.RAST.CDS.4278, Pseudomonas_E_iridis_S13_bc10__testmultiplegenomes.RAST.CDS.1837, Pseudomonas_E_iridis_S13_bc10__testmultiplegenomes.RAST.CDS.2315, Pseudomonas_E_iridis_S13_bc10__testmultiplegenomes.RAST.CDS.1100, Pseudomonas_E_iridis_S13_bc10__testmultiplegenomes.RAST.CDS.4134, Pseudomonas_E_iridis_S13_bc10__testmultiplegenomes.RAST.CDS.4829, Pseudomonas_E_iridis_S13_bc10__testmultiplegenomes.RAST.CDS.2063, Pseudomonas_E_iridis_S13_bc10__testmultiplegenomes.RAST.CDS.223, Pseudomonas_E_iridis_S13_bc10__testmultiplegenomes.RAST.CDS.1575, Pseudomonas_E_iridis_S13_bc10__testmultiplegenomes.RAST.CDS.2081, Pseudomonas_E_iridis_S13_bc10__testmultiplegenomes.RAST.CDS.4831, Pseudomonas_E_iridis_S13_bc10__testmultiplegenomes.RAST.CDS.3316, Pseudomonas_E_iridis_S13_bc10__testmultiplegenomes.RAST.CDS.1013, Pseudomonas_E_iridis_S13_bc10__testmultiplegenomes.RAST.CDS.3688, Pseudomonas_E_iridis_S13_bc10__testmultiplegenomes.RAST.CDS.3689, Pseudomonas_E_iridis_S13_bc10__testmultiplegenomes.RAST.CDS.2790, Pseudomonas_E_iridis_S13_bc10__testmultiplegenomes.RAST.CDS.3989, Pseudomonas_E_iridis_S13_bc10__testmultiplegenomes.RAST.CDS.4064, Pseudomonas_E_iridis_S13_bc10__testmultiplegenomes.RAST.CDS.5236, Pseudomonas_E_iridis_S13_bc10__testmultiplegenomes.RAST.CDS.3186, Pseudomonas_E_iridis_S13_bc10__testmultiplegenomes.RAST.CDS.3168, Pseudomonas_E_iridis_S13_bc10__testmultiplegenomes.RAST.CDS.4574, Pseudomonas_E_iridis_S13_bc10__testmultiplegenomes.RAST.CDS.2926, Pseudomonas_E_iridis_S13_bc10__testmultiplegenomes.RAST.CDS.478, Pseudomonas_E_iridis_S13_bc10__testmultiplegenomes.RAST.CDS.4063, Pseudomonas_E_iridis_S13_bc10__testmultiplegenomes.RAST.CDS.5399, Pseudomonas_E_iridis_S13_bc10__testmultiplegenomes.RAST.CDS.419, Pseudomonas_E_iridis_S13_bc10__testmultiplegenomes.RAST.CDS.2724, Pseudomonas_E_iridis_S13_bc10__testmultiplegenomes.RAST.CDS.2544, Pseudomonas_E_iridis_S13_bc10__testmultiplegenomes.RAST.CDS.4610, Pseudomonas_E_iridis_S13_bc10__testmultiplegenomes.RAST.CDS.4539, Pseudomonas_E_iridis_S13_bc10__testmultiplegenomes.RAST.CDS.681, Pseudomonas_E_iridis_S13_bc10__testmultiplegenomes.RAST.CDS.1446, Pseudomonas_E_iridis_S13_bc10__testmultiplegenomes.RAST.CDS.2660, Pseudomonas_E_iridis_S13_bc10__testmultiplegenomes.RAST.CDS.1178, Pseudomonas_E_iridis_S13_bc10__testmultiplegenomes.RAST.CDS.2955, Pseudomonas_E_iridis_S13_bc10__testmultiplegenomes.RAST.CDS.933, Pseudomonas_E_iridis_S13_bc10__testmultiplegenomes.RAST.CDS.4540, Pseudomonas_E_iridis_S13_bc10__testmultiplegenomes.RAST.CDS.5774, Pseudomonas_E_iridis_S13_bc10__testmultiplegenomes.RAST.CDS.2501, Pseudomonas_E_iridis_S13_bc10__testmultiplegenomes.RAST.CDS.4615, Pseudomonas_E_iridis_S13_bc10__testmultiplegenomes.RAST.CDS.5581, Pseudomonas_E_iridis_S13_bc10__testmultiplegenomes.RAST.CDS.4617, Pseudomonas_E_iridis_S13_bc10__testmultiplegenomes.RAST.CDS.4021